modelPP_Insulin (edkerk/pcSecYeastSpecies): Reactions with no subsystem (part 99 of 115)
Organism: Komagataella phaffii GS115
18082 reactions and 849 genes.

16356. PAS chr1-3 0091 M9 cycle accumulation sec acc kar2p complex
   60 ATP + 60 H2O + PAS_chr1-3_0091_M9_misf2 → 60 ADP + 60 Phosphate + 60 H+ + PAS_chr1-3_0091_M9_misfolding_acc  (endoplasmic reticulum)

16357. PAS_chr1-3_0140 folding into c
   PAS_chr1-3_0140_peptide → PAS_chr1-3_0140_folding  (cytoplasm)

16358. PAS_chr1-3_0140 Misfolding
   PAS_chr1-3_0140_folding → PAS_chr1-3_0140_misfolding  (cytoplasm)

16359. PAS_chr1-3_0140 Misfolding
   PAS_chr1-3_0140_misfolding → PAS_chr1-3_0140_subunit  (cytoplasm)

16360. r_PAS_chr1-3_0140_subunit_degradation
   197 H2O + 197 ATP + PAS_chr1-3_0140_subunit → 197 H+ + 197 Phosphate + 9 L-Glutamine + 13 L-Glutamate + 197 ADP + 5 L-Methionine + 6 L-Serine + 7 L-Alanine + 11 L-Aspartate + 5 Glycine + 5 L-Asparagine + 8 L-Arginine + L-Tryptophan + 5 L-Phenylalanine + 15 L-Lysine + 9 L-Tyrosine + 5 L-Threonine + 2 L-Cysteine + 21 L-Leucine + 3 L-Histidine + 10 L-Valine + 13 L-Isoleucine  (cytoplasm)

16361. PAS_chr1-3_0161_Post_translation_PSTB_sec_Sgt2_Get4_Get5_complex
   PAS_chr1-3_0161_peptide → PAS_chr1-3_0161_translocate_1  (cytoplasm)

16362. PAS_chr1-3_0161_Post_translation_PSTB_sec_Get3_complex
   H2O + ATP + PAS_chr1-3_0161_translocate_1 → H+ + Phosphate + ADP + PAS_chr1-3_0161_translocate_2  (cytoplasm)

16363. PAS_chr1-3_0202_Post_translation_PSTA_sec_RAC_complex
   PAS_chr1-3_0202_peptide → PAS_chr1-3_0202_translocate_1  (cytoplasm)

16364. PAS_chr1-3_0202_Post_translation_PSTA_sec_Ssa1_Ydj1_Snl1_complex
   H2O + ATP + PAS_chr1-3_0202_translocate_1 → H+ + Phosphate + ADP + PAS_chr1-3_0202_translocate_2  (cytoplasm)

16365. PAS_chr1-3_0202_Post_translation_PSTA_sec_SEC61SEC63C_complex
   PAS_chr1-3_0202_translocate_2 → PAS_chr1-3_0202_translocate_3  (cytoplasm)

16366. PAS_chr1-3_0202_OG_EROG_Pmt2p_Pmt5p_Pmt1p_Pmt6p_Pmt4p_complex ER O-glycosylation
   Dolichyl phosphate D-mannose + PAS_chr1-3_0202 → Dolichyl phosphate + PAS_chr1-3_0202_OG_M1  (endoplasmic reticulum)

16367. PAS chr1-3 0202 OG M1 ERAD misfold sec Kar2p complex
   12 ATP + 12 H2O + PAS_chr1-3_0202_OG_M1 → 12 ADP + 12 Phosphate + 12 H+ + PAS_chr1-3_0202_OG_M1_misf  (endoplasmic reticulum)

16368. PAS chr1-3 0202 OG M1 ERAD2B
   PAS_chr1-3_0202_OG_M1_misf → PAS_chr1-3_0202_OG_M1_misf_G1  (endoplasmic reticulum)

16369. PAS_chr1-3_0202_OG_M1_ER no real function3
   PAS_chr1-3_0202_OG_M1_misf_G1 → PAS_chr1-3_0202_OG_M1_misf_G2  (endoplasmic reticulum)

16370. PAS_chr1-3_0202_OG_M1_ER no real function4
   PAS_chr1-3_0202_OG_M1_misf_G2 → PAS_chr1-3_0202_OG_M1_misf_G3  (endoplasmic reticulum)

16371. PAS chr1-3 0202 OG M1 GPImisfoldII
   PAS_chr1-3_0202_OG_M1_misf_G3 → PAS_chr1-3_0202_OG_M1_misf_G4  (endoplasmic reticulum)

16372. PAS chr1-3 0202 OG M1 sec Ubc6p Ubc7p Hrd1p Hrd3p Der1p complex
   PAS_chr1-3_0202_OG_M1_misf_G4 → PAS_chr1-3_0202_OG_M1_misf_G5  (endoplasmic reticulum)

16373. PAS chr1-3 0202 OG M1 ERADM2 sec Ubc6p Ubc7p Doa10p complex
   PAS_chr1-3_0202_OG_M1_misf_G4 → PAS_chr1-3_0202_OG_M1_misf_G5  (endoplasmic reticulum)

16374. PAS chr1-3 0202 OG M1 cycle accumulation
   PAS_chr1-3_0202_OG_M1_misf → PAS_chr1-3_0202_OG_M1_misf2  (endoplasmic reticulum)

16375. PAS chr1-3 0202 OG M1 cycle accumulation sec acc kar2p complex
   120 ATP + 120 H2O + PAS_chr1-3_0202_OG_M1_misf2 → 120 ADP + 120 Phosphate + 120 H+ + PAS_chr1-3_0202_OG_M1_misfolding_acc  (endoplasmic reticulum)

16376. PAS_chr1-3_0202_OG_M1_COPII_TransM_ERGL1B_sec_Sec12p_Sar1p_Sec23p_Sec24p_Bet1p_Bos1p_complex Pre budding complex forming for soluble proteins
   H2O + GTP + PAS_chr1-3_0202_OG_M1 → Phosphate + H+ + GDP + PAS_chr1-3_0202_OG_M1_COP_coated  (endoplasmic reticulum)

16377. PAS_chr1-3_0202_OG_M1_COPII_TransM_ERGL1B_sec_Sec12p_Sar1p_Shl23p_Lst1p_Bet1p_Bos1p_complex Pre budding complex forming for soluble proteins
   H2O + GTP + PAS_chr1-3_0202_OG_M1 → Phosphate + H+ + GDP + PAS_chr1-3_0202_OG_M1_COP_coated  (endoplasmic reticulum)

16378. PAS_chr1-3_0209_Post_translation_PSTB_sec_Sgt2_Get4_Get5_complex
   PAS_chr1-3_0209_peptide → PAS_chr1-3_0209_translocate_1  (cytoplasm)

16379. PAS_chr1-3_0209_Post_translation_PSTB_sec_Get3_complex
   H2O + ATP + PAS_chr1-3_0209_translocate_1 → H+ + Phosphate + ADP + PAS_chr1-3_0209_translocate_2  (cytoplasm)

16380. PAS_chr1-3_0236_Post_translation_PSTA_sec_RAC_complex
   PAS_chr1-3_0236_peptide → PAS_chr1-3_0236_translocate_1  (cytoplasm)

16381. PAS_chr1-3_0236_Post_translation_PSTA_sec_Ssa1_Ydj1_Snl1_complex
   H2O + ATP + PAS_chr1-3_0236_translocate_1 → H+ + Phosphate + ADP + PAS_chr1-3_0236_translocate_2  (cytoplasm)

16382. PAS_chr1-3_0236_Post_translation_PSTA_sec_SEC61SEC63C_complex
   PAS_chr1-3_0236_translocate_2 → PAS_chr1-3_0236_translocate_3  (cytoplasm)

16383. PAS_chr1-3_0236_ERNG_NG_OSTC_complex ER N-glycosylation
   (Glc)3(GlcNAc)2(Man)9(PP-Dol)1 + PAS_chr1-3_0236 → Dolichyl phosphate + PAS_chr1-3_0236_G3M9  (endoplasmic reticulum)

16384. PAS_chr1-3_0236_ERNG_FLI_NG_Cwh41p_complex ER Glycan trimming I
   H2O + PAS_chr1-3_0236_G3M9 → D-Glucose + PAS_chr1-3_0236_G2M9  (endoplasmic reticulum)

16385. PAS_chr1-3_0236_ERNG_FLII_NG_Rot2p_complex ER Glycan trimming II
   H2O + PAS_chr1-3_0236_G2M9 → D-Glucose + PAS_chr1-3_0236_G1M9  (endoplasmic reticulum)

16386. PAS_chr1-3_0236_ERNG_FLIII_NG_Rot2p_complex ER Glycan trimming III
   H2O + PAS_chr1-3_0236_G1M9 → D-Glucose + PAS_chr1-3_0236_M9  (endoplasmic reticulum)

16387. PAS_chr1-3_0236_ERNG_FLIV_NG_Mns1p_complex ER demanosylation I
   H2O + PAS_chr1-3_0236_M9 → D-Mannose + PAS_chr1-3_0236_M8  (endoplasmic reticulum)

16388. PAS_chr1-3_0236_M8_COPII_TransM_ERGL1B_sec_Sec12p_Sar1p_Sec23p_Sec24p_Bet1p_Bos1p_complex Pre budding complex forming for soluble proteins
   H2O + GTP + PAS_chr1-3_0236_M8 → Phosphate + H+ + GDP + PAS_chr1-3_0236_M8_COP_coated  (endoplasmic reticulum)

16389. PAS_chr1-3_0236_M8_COPII_TransM_ERGL1B_sec_Sec12p_Sar1p_Shl23p_Lst1p_Bet1p_Bos1p_complex Pre budding complex forming for soluble proteins
   H2O + GTP + PAS_chr1-3_0236_M8 → Phosphate + H+ + GDP + PAS_chr1-3_0236_M8_COP_coated  (endoplasmic reticulum)

16390. PAS chr1-3 0236 M9 ERAD misfold sec Kar2p complex
   5 ATP + 5 H2O + PAS_chr1-3_0236_M9 → 5 ADP + 5 Phosphate + 5 H+ + PAS_chr1-3_0236_M9_misf  (endoplasmic reticulum)

16391. PAS chr1-3 0236 M9 ERAD2B
   PAS_chr1-3_0236_M9_misf → PAS_chr1-3_0236_M9_misf_G1  (endoplasmic reticulum)

16392. PAS_chr1-3_0236_M9_ER demanosylation_s_ERAD3A_sec_Mns1p_complex
   H2O + PAS_chr1-3_0236_M9_misf_G1 → D-Mannose + PAS_chr1-3_0236_M9_misf_G2  (endoplasmic reticulum)

16393. PAS_chr1-3_0236_M9_ERNG_FL_NG_Htm1p_Pdi1P complex ER demanosylation
   H2O + PAS_chr1-3_0236_M9_misf_G2 → D-Mannose + PAS_chr1-3_0236_M9_misf_G3  (endoplasmic reticulum)

16394. PAS chr1-3 0236 M9 GPImisfoldII
   PAS_chr1-3_0236_M9_misf_G3 → PAS_chr1-3_0236_M9_misf_G4  (endoplasmic reticulum)

16395. PAS chr1-3 0236 M9 sec Ubc6p Ubc7p Hrd1p Hrd3p Der1p complex
   PAS_chr1-3_0236_M9_misf_G4 → PAS_chr1-3_0236_M9_misf_G5  (endoplasmic reticulum)

16396. PAS chr1-3 0236 M9 ERADM2 sec Ubc6p Ubc7p Doa10p complex
   PAS_chr1-3_0236_M9_misf_G4 → PAS_chr1-3_0236_M9_misf_G5  (endoplasmic reticulum)

16397. PAS chr1-3 0236 M9 cycle accumulation
   PAS_chr1-3_0236_M9_misf → PAS_chr1-3_0236_M9_misf2  (endoplasmic reticulum)

16398. PAS chr1-3 0236 M9 cycle accumulation sec acc kar2p complex
   50 ATP + 50 H2O + PAS_chr1-3_0236_M9_misf2 → 50 ADP + 50 Phosphate + 50 H+ + PAS_chr1-3_0236_M9_misfolding_acc  (endoplasmic reticulum)

16399. PAS_chr1-4_0010 folding into c
   PAS_chr1-4_0010_peptide → PAS_chr1-4_0010_folding  (cytoplasm)

16400. PAS_chr1-4_0010 Misfolding
   PAS_chr1-4_0010_folding → PAS_chr1-4_0010_misfolding  (cytoplasm)

16401. PAS_chr1-4_0010 Misfolding
   PAS_chr1-4_0010_misfolding → PAS_chr1-4_0010_subunit  (cytoplasm)

16402. r_PAS_chr1-4_0010_subunit_degradation
   871 H2O + 871 ATP + PAS_chr1-4_0010_subunit → 871 H+ + 871 Phosphate + 27 L-Glutamine + 50 L-Glutamate + 871 ADP + 15 L-Methionine + 56 L-Serine + 38 L-Alanine + 40 L-Aspartate + 15 Glycine + 34 L-Asparagine + 31 L-Arginine + 3 L-Tryptophan + 23 L-Phenylalanine + 43 L-Lysine + 20 L-Tyrosine + 35 L-Threonine + 9 L-Cysteine + 84 L-Leucine + 8 L-Histidine + 51 L-Valine + 31 L-Proline + 58 L-Isoleucine  (cytoplasm)

16403. PAS_chr1-4_0034 folding into c
   PAS_chr1-4_0034_peptide → PAS_chr1-4_0034_folding  (cytoplasm)

16404. PAS_chr1-4_0034 Misfolding
   PAS_chr1-4_0034_folding → PAS_chr1-4_0034_misfolding  (cytoplasm)

16405. PAS_chr1-4_0034 Misfolding
   PAS_chr1-4_0034_misfolding → PAS_chr1-4_0034_subunit  (cytoplasm)

16406. r_PAS_chr1-4_0034_subunit_degradation
   403 H2O + 403 ATP + PAS_chr1-4_0034_subunit → 403 H+ + 403 Phosphate + 12 L-Glutamine + 25 L-Glutamate + 403 ADP + 9 L-Methionine + 21 L-Serine + 12 L-Alanine + 16 L-Aspartate + 14 Glycine + 17 L-Asparagine + 16 L-Arginine + 3 L-Tryptophan + 17 L-Phenylalanine + 16 L-Lysine + 15 L-Tyrosine + 11 L-Threonine + 5 L-Cysteine + 28 L-Leucine + 9 L-Histidine + 20 L-Valine + 19 L-Proline + 26 L-Isoleucine  (cytoplasm)

16407. PAS_chr1-4_0037_Post_translation_PSTA_sec_RAC_complex
   PAS_chr1-4_0037_peptide → PAS_chr1-4_0037_translocate_1  (cytoplasm)

16408. PAS_chr1-4_0037_Post_translation_PSTA_sec_Ssa1_Ydj1_Snl1_complex
   H2O + ATP + PAS_chr1-4_0037_translocate_1 → H+ + Phosphate + ADP + PAS_chr1-4_0037_translocate_2  (cytoplasm)

16409. PAS_chr1-4_0037_Post_translation_PSTA_sec_SEC61SEC63C_complex
   PAS_chr1-4_0037_translocate_2 → PAS_chr1-4_0037_translocate_3  (cytoplasm)

16410. PAS_chr1-4_0037_ERNG_NG_OSTC_complex ER N-glycosylation
   (Glc)3(GlcNAc)2(Man)9(PP-Dol)1 + PAS_chr1-4_0037 → Dolichyl phosphate + PAS_chr1-4_0037_G3M9  (endoplasmic reticulum)

16411. PAS_chr1-4_0037_ERNG_FLI_NG_Cwh41p_complex ER Glycan trimming I
   H2O + PAS_chr1-4_0037_G3M9 → D-Glucose + PAS_chr1-4_0037_G2M9  (endoplasmic reticulum)

16412. PAS_chr1-4_0037_ERNG_FLII_NG_Rot2p_complex ER Glycan trimming II
   H2O + PAS_chr1-4_0037_G2M9 → D-Glucose + PAS_chr1-4_0037_G1M9  (endoplasmic reticulum)

16413. PAS_chr1-4_0037_ERNG_FLIII_NG_Rot2p_complex ER Glycan trimming III
   H2O + PAS_chr1-4_0037_G1M9 → D-Glucose + PAS_chr1-4_0037_M9  (endoplasmic reticulum)

16414. PAS_chr1-4_0037_ERNG_FLIV_NG_Mns1p_complex ER demanosylation I
   H2O + PAS_chr1-4_0037_M9 → D-Mannose + PAS_chr1-4_0037_M8  (endoplasmic reticulum)

16415. PAS_chr1-4_0037_M8_COPII_TransM_ERGL1B_sec_Sec12p_Sar1p_Sec23p_Sec24p_Bet1p_Bos1p_complex Pre budding complex forming for soluble proteins
   H2O + GTP + PAS_chr1-4_0037_M8 → Phosphate + H+ + GDP + PAS_chr1-4_0037_M8_COP_coated  (endoplasmic reticulum)

16416. PAS_chr1-4_0037_M8_COPII_TransM_ERGL1B_sec_Sec12p_Sar1p_Shl23p_Lst1p_Bet1p_Bos1p_complex Pre budding complex forming for soluble proteins
   H2O + GTP + PAS_chr1-4_0037_M8 → Phosphate + H+ + GDP + PAS_chr1-4_0037_M8_COP_coated  (endoplasmic reticulum)

16417. PAS chr1-4 0037 M9 ERAD misfold sec Kar2p complex
   17 ATP + 17 H2O + PAS_chr1-4_0037_M9 → 17 ADP + 17 Phosphate + 17 H+ + PAS_chr1-4_0037_M9_misf  (endoplasmic reticulum)

16418. PAS chr1-4 0037 M9 ERAD2B
   PAS_chr1-4_0037_M9_misf → PAS_chr1-4_0037_M9_misf_G1  (endoplasmic reticulum)

16419. PAS_chr1-4_0037_M9_ER demanosylation_s_ERAD3A_sec_Mns1p_complex
   H2O + PAS_chr1-4_0037_M9_misf_G1 → D-Mannose + PAS_chr1-4_0037_M9_misf_G2  (endoplasmic reticulum)

16420. PAS_chr1-4_0037_M9_ERNG_FL_NG_Htm1p_Pdi1P complex ER demanosylation
   H2O + PAS_chr1-4_0037_M9_misf_G2 → D-Mannose + PAS_chr1-4_0037_M9_misf_G3  (endoplasmic reticulum)

16421. PAS chr1-4 0037 M9 GPImisfoldII
   PAS_chr1-4_0037_M9_misf_G3 → PAS_chr1-4_0037_M9_misf_G4  (endoplasmic reticulum)

16422. PAS chr1-4 0037 M9 sec Ubc6p Ubc7p Hrd1p Hrd3p Der1p complex
   PAS_chr1-4_0037_M9_misf_G4 → PAS_chr1-4_0037_M9_misf_G5  (endoplasmic reticulum)

16423. PAS chr1-4 0037 M9 ERADM2 sec Ubc6p Ubc7p Doa10p complex
   PAS_chr1-4_0037_M9_misf_G4 → PAS_chr1-4_0037_M9_misf_G5  (endoplasmic reticulum)

16424. PAS chr1-4 0037 M9 cycle accumulation
   PAS_chr1-4_0037_M9_misf → PAS_chr1-4_0037_M9_misf2  (endoplasmic reticulum)

16425. PAS chr1-4 0037 M9 cycle accumulation sec acc kar2p complex
   170 ATP + 170 H2O + PAS_chr1-4_0037_M9_misf2 → 170 ADP + 170 Phosphate + 170 H+ + PAS_chr1-4_0037_M9_misfolding_acc  (endoplasmic reticulum)

16426. PAS_chr1-4_0113 folding into c
   PAS_chr1-4_0113_peptide → PAS_chr1-4_0113_folding  (cytoplasm)

16427. PAS_chr1-4_0113 Misfolding
   PAS_chr1-4_0113_folding → PAS_chr1-4_0113_misfolding  (cytoplasm)

16428. PAS_chr1-4_0113 Misfolding
   PAS_chr1-4_0113_misfolding → PAS_chr1-4_0113_subunit  (cytoplasm)

16429. r_PAS_chr1-4_0113_subunit_degradation
   456 H2O + 456 ATP + PAS_chr1-4_0113_subunit → 456 H+ + 456 Phosphate + 17 L-Glutamine + 26 L-Glutamate + 456 ADP + 13 L-Methionine + 43 L-Serine + 39 L-Alanine + 22 L-Aspartate + 36 Glycine + 19 L-Asparagine + 5 L-Arginine + 7 L-Phenylalanine + 29 L-Lysine + 9 L-Tyrosine + 14 L-Threonine + L-Cysteine + 30 L-Leucine + 2 L-Histidine + 15 L-Valine + 13 L-Proline + 12 L-Isoleucine  (cytoplasm)

16430. PAS_chr1-4_0134 folding into c
   PAS_chr1-4_0134_peptide → PAS_chr1-4_0134_folding  (cytoplasm)

16431. PAS_chr1-4_0134 Misfolding
   PAS_chr1-4_0134_folding → PAS_chr1-4_0134_misfolding  (cytoplasm)

16432. PAS_chr1-4_0134 Misfolding
   PAS_chr1-4_0134_misfolding → PAS_chr1-4_0134_subunit  (cytoplasm)

16433. r_PAS_chr1-4_0134_subunit_degradation
   737 H2O + 737 ATP + PAS_chr1-4_0134_subunit → 737 H+ + 737 Phosphate + 29 L-Glutamine + 38 L-Glutamate + 737 ADP + 7 L-Methionine + 45 L-Serine + 34 L-Alanine + 42 L-Aspartate + 19 Glycine + 34 L-Asparagine + 32 L-Arginine + 4 L-Tryptophan + 18 L-Phenylalanine + 46 L-Lysine + 24 L-Tyrosine + 22 L-Threonine + 2 L-Cysteine + 63 L-Leucine + 17 L-Histidine + 36 L-Valine + 16 L-Proline + 40 L-Isoleucine  (cytoplasm)

16434. PAS_chr1-4_0158 folding into c
   PAS_chr1-4_0158_peptide → PAS_chr1-4_0158_folding  (cytoplasm)

16435. PAS_chr1-4_0158 Misfolding
   PAS_chr1-4_0158_folding → PAS_chr1-4_0158_misfolding  (cytoplasm)

16436. PAS_chr1-4_0158 Misfolding
   PAS_chr1-4_0158_misfolding → PAS_chr1-4_0158_subunit  (cytoplasm)

16437. r_PAS_chr1-4_0158_subunit_degradation
   282 H2O + 282 ATP + PAS_chr1-4_0158_subunit → 282 H+ + 282 Phosphate + 6 L-Glutamine + 33 L-Glutamate + 282 ADP + 2 L-Methionine + 16 L-Serine + 15 L-Alanine + 26 L-Aspartate + 9 Glycine + 7 L-Asparagine + 7 L-Arginine + 2 L-Tryptophan + 13 L-Phenylalanine + 27 L-Lysine + 3 L-Tyrosine + 9 L-Threonine + 16 L-Leucine + 3 L-Histidine + 10 L-Valine + 8 L-Proline + 6 L-Isoleucine  (cytoplasm)

16438. PAS_chr1-4_0210 folding into c
   PAS_chr1-4_0210_peptide → PAS_chr1-4_0210_folding  (cytoplasm)

16439. PAS_chr1-4_0210 Misfolding
   PAS_chr1-4_0210_folding → PAS_chr1-4_0210_misfolding  (cytoplasm)

16440. PAS_chr1-4_0210 Misfolding
   PAS_chr1-4_0210_misfolding → PAS_chr1-4_0210_subunit  (cytoplasm)

16441. r_PAS_chr1-4_0210_subunit_degradation
   812 H2O + 812 ATP + PAS_chr1-4_0210_subunit → 812 H+ + 812 Phosphate + 19 L-Glutamine + 48 L-Glutamate + 812 ADP + 6 L-Methionine + 55 L-Serine + 32 L-Alanine + 41 L-Aspartate + 24 Glycine + 37 L-Asparagine + 33 L-Arginine + L-Tryptophan + 18 L-Phenylalanine + 65 L-Lysine + 28 L-Tyrosine + 33 L-Threonine + 2 L-Cysteine + 87 L-Leucine + 9 L-Histidine + 29 L-Valine + 20 L-Proline + 39 L-Isoleucine  (cytoplasm)

16442. PAS_chr1-4_0231 folding into c
   PAS_chr1-4_0231_peptide → PAS_chr1-4_0231_folding  (cytoplasm)

16443. PAS_chr1-4_0231 Misfolding
   PAS_chr1-4_0231_folding → PAS_chr1-4_0231_misfolding  (cytoplasm)

16444. PAS_chr1-4_0231 Misfolding
   PAS_chr1-4_0231_misfolding → PAS_chr1-4_0231_subunit  (cytoplasm)

16445. r_PAS_chr1-4_0231_subunit_degradation
   1730 H2O + 1730 ATP + PAS_chr1-4_0231_subunit → 1730 H+ + 1730 Phosphate + 75 L-Glutamine + 56 L-Glutamate + 1730 ADP + 7 L-Methionine + 176 L-Serine + 119 L-Alanine + 58 L-Aspartate + 77 Glycine + 95 L-Asparagine + 48 L-Arginine + 20 L-Tryptophan + 50 L-Phenylalanine + 61 L-Lysine + 28 L-Tyrosine + 89 L-Threonine + 2 L-Cysteine + 114 L-Leucine + 20 L-Histidine + 68 L-Valine + 107 L-Proline + 62 L-Isoleucine  (cytoplasm)

16446. PAS_chr1-4_0317 folding into c
   PAS_chr1-4_0317_peptide → PAS_chr1-4_0317_folding  (cytoplasm)

16447. PAS_chr1-4_0317 Misfolding
   PAS_chr1-4_0317_folding → PAS_chr1-4_0317_misfolding  (cytoplasm)

16448. PAS_chr1-4_0317 Misfolding
   PAS_chr1-4_0317_misfolding → PAS_chr1-4_0317_subunit  (cytoplasm)

16449. r_PAS_chr1-4_0317_subunit_degradation
   247 H2O + 247 ATP + PAS_chr1-4_0317_subunit → 247 H+ + 247 Phosphate + 9 L-Glutamine + 14 L-Glutamate + 247 ADP + 3 L-Methionine + 14 L-Serine + 10 L-Alanine + 15 L-Aspartate + 9 Glycine + 11 L-Asparagine + 6 L-Arginine + 10 L-Phenylalanine + 13 L-Lysine + 6 L-Tyrosine + 10 L-Threonine + L-Cysteine + 17 L-Leucine + 2 L-Histidine + 22 L-Valine + 6 L-Proline + 13 L-Isoleucine  (cytoplasm)

16450. PAS_chr1-4_0334 folding into c
   PAS_chr1-4_0334_peptide → PAS_chr1-4_0334_folding  (cytoplasm)

16451. PAS_chr1-4_0334 Misfolding
   PAS_chr1-4_0334_folding → PAS_chr1-4_0334_misfolding  (cytoplasm)

16452. PAS_chr1-4_0334 Misfolding
   PAS_chr1-4_0334_misfolding → PAS_chr1-4_0334_subunit  (cytoplasm)

16453. r_PAS_chr1-4_0334_subunit_degradation
   994 H2O + 994 ATP + PAS_chr1-4_0334_subunit → 994 H+ + 994 Phosphate + 34 L-Glutamine + 52 L-Glutamate + 994 ADP + 12 L-Methionine + 80 L-Serine + 21 L-Alanine + 42 L-Aspartate + 30 Glycine + 60 L-Asparagine + 25 L-Arginine + 3 L-Tryptophan + 33 L-Phenylalanine + 46 L-Lysine + 27 L-Tyrosine + 49 L-Threonine + 4 L-Cysteine + 108 L-Leucine + 12 L-Histidine + 47 L-Valine + 17 L-Proline + 64 L-Isoleucine  (cytoplasm)

16454. PAS_chr1-4_0432 folding into c
   PAS_chr1-4_0432_peptide → PAS_chr1-4_0432_folding  (cytoplasm)

16455. PAS_chr1-4_0432 Misfolding
   PAS_chr1-4_0432_folding → PAS_chr1-4_0432_misfolding  (cytoplasm)

16456. PAS_chr1-4_0432 Misfolding
   PAS_chr1-4_0432_misfolding → PAS_chr1-4_0432_subunit  (cytoplasm)

16457. r_PAS_chr1-4_0432_subunit_degradation
   1991 H2O + 1991 ATP + PAS_chr1-4_0432_subunit → 1991 H+ + 1991 Phosphate + 68 L-Glutamine + 100 L-Glutamate + 1991 ADP + 29 L-Methionine + 149 L-Serine + 81 L-Alanine + 99 L-Aspartate + 65 Glycine + 74 L-Asparagine + 49 L-Arginine + 10 L-Tryptophan + 69 L-Phenylalanine + 100 L-Lysine + 34 L-Tyrosine + 97 L-Threonine + 23 L-Cysteine + 189 L-Leucine + 36 L-Histidine + 90 L-Valine + 54 L-Proline + 117 L-Isoleucine  (cytoplasm)

16458. PAS_chr1-4_0452 folding into c
   PAS_chr1-4_0452_peptide → PAS_chr1-4_0452_folding  (cytoplasm)

16459. PAS_chr1-4_0452 Misfolding
   PAS_chr1-4_0452_folding → PAS_chr1-4_0452_misfolding  (cytoplasm)

16460. PAS_chr1-4_0452 Misfolding
   PAS_chr1-4_0452_misfolding → PAS_chr1-4_0452_subunit  (cytoplasm)

16461. r_PAS_chr1-4_0452_subunit_degradation
   1027 H2O + 1027 ATP + PAS_chr1-4_0452_subunit → 1027 H+ + 1027 Phosphate + 45 L-Glutamine + 83 L-Glutamate + 1027 ADP + 11 L-Methionine + 58 L-Serine + 40 L-Alanine + 58 L-Aspartate + 24 Glycine + 31 L-Asparagine + 32 L-Arginine + 7 L-Tryptophan + 49 L-Phenylalanine + 60 L-Lysine + 23 L-Tyrosine + 36 L-Threonine + 9 L-Cysteine + 86 L-Leucine + 13 L-Histidine + 44 L-Valine + 15 L-Proline + 67 L-Isoleucine  (cytoplasm)

16462. PAS_chr1-4_0546 folding into c
   PAS_chr1-4_0546_peptide → PAS_chr1-4_0546_folding  (cytoplasm)

16463. PAS_chr1-4_0546 Misfolding
   PAS_chr1-4_0546_folding → PAS_chr1-4_0546_misfolding  (cytoplasm)

16464. PAS_chr1-4_0546 Misfolding
   PAS_chr1-4_0546_misfolding → PAS_chr1-4_0546_subunit  (cytoplasm)

16465. r_PAS_chr1-4_0546_subunit_degradation
   2152 H2O + 2152 ATP + PAS_chr1-4_0546_subunit → 2152 H+ + 2152 Phosphate + 81 L-Glutamine + 127 L-Glutamate + 2152 ADP + 17 L-Methionine + 101 L-Serine + 124 L-Alanine + 102 L-Aspartate + 75 Glycine + 101 L-Asparagine + 56 L-Arginine + 15 L-Tryptophan + 72 L-Phenylalanine + 109 L-Lysine + 69 L-Tyrosine + 75 L-Threonine + 18 L-Cysteine + 192 L-Leucine + 28 L-Histidine + 110 L-Valine + 62 L-Proline + 123 L-Isoleucine  (cytoplasm)

16466. PAS_chr1-4_0550 folding into c
   PAS_chr1-4_0550_peptide → PAS_chr1-4_0550_folding  (cytoplasm)

16467. PAS_chr1-4_0550 Misfolding
   PAS_chr1-4_0550_folding → PAS_chr1-4_0550_misfolding  (cytoplasm)

16468. PAS_chr1-4_0550 Misfolding
   PAS_chr1-4_0550_misfolding → PAS_chr1-4_0550_subunit  (cytoplasm)

16469. r_PAS_chr1-4_0550_subunit_degradation
   644 H2O + 644 ATP + PAS_chr1-4_0550_subunit → 644 H+ + 644 Phosphate + 24 L-Glutamine + 32 L-Glutamate + 644 ADP + 9 L-Methionine + 36 L-Serine + 19 L-Alanine + 42 L-Aspartate + 20 Glycine + 36 L-Asparagine + 27 L-Arginine + 4 L-Tryptophan + 16 L-Phenylalanine + 42 L-Lysine + 10 L-Tyrosine + 35 L-Threonine + 2 L-Cysteine + 42 L-Leucine + 18 L-Histidine + 23 L-Valine + 30 L-Proline + 30 L-Isoleucine  (cytoplasm)

16470. PAS_chr1-4_0629_Post_translation_PSTA_sec_RAC_complex
   PAS_chr1-4_0629_peptide → PAS_chr1-4_0629_translocate_1  (cytoplasm)

16471. PAS_chr1-4_0629_Post_translation_PSTA_sec_Ssa1_Ydj1_Snl1_complex
   H2O + ATP + PAS_chr1-4_0629_translocate_1 → H+ + Phosphate + ADP + PAS_chr1-4_0629_translocate_2  (cytoplasm)

16472. PAS_chr1-4_0629_Post_translation_PSTA_sec_SEC61SEC63C_complex
   PAS_chr1-4_0629_translocate_2 → PAS_chr1-4_0629_translocate_3  (cytoplasm)

16473. PAS_chr1-4_0629_OG_EROG_Pmt2p_Pmt5p_Pmt1p_Pmt6p_Pmt4p_complex ER O-glycosylation
   Dolichyl phosphate D-mannose + PAS_chr1-4_0629 → Dolichyl phosphate + PAS_chr1-4_0629_OG_M1  (endoplasmic reticulum)

16474. PAS_chr1-4_0629_OG_M1_ERNG_NG_OSTC_complex ER N-glycosylation
   2 (Glc)3(GlcNAc)2(Man)9(PP-Dol)1 + PAS_chr1-4_0629_OG_M1 → 2 Dolichyl phosphate + PAS_chr1-4_0629_OG_M1_G3M9  (endoplasmic reticulum)

16475. PAS_chr1-4_0629_OG_M1_ERNG_FLI_NG_Cwh41p_complex ER Glycan trimming I
   2 H2O + PAS_chr1-4_0629_OG_M1_G3M9 → 2 D-Glucose + PAS_chr1-4_0629_OG_M1_G2M9  (endoplasmic reticulum)

16476. PAS_chr1-4_0629_OG_M1_ERNG_FLII_NG_Rot2p_complex ER Glycan trimming II
   2 H2O + PAS_chr1-4_0629_OG_M1_G2M9 → 2 D-Glucose + PAS_chr1-4_0629_OG_M1_G1M9  (endoplasmic reticulum)

16477. PAS_chr1-4_0629_OG_M1_ERNG_FLIII_NG_Rot2p_complex ER Glycan trimming III
   2 H2O + PAS_chr1-4_0629_OG_M1_G1M9 → 2 D-Glucose + PAS_chr1-4_0629_OG_M1_M9  (endoplasmic reticulum)

16478. PAS_chr1-4_0629_OG_M1_ERNG_FLIV_NG_Mns1p_complex ER demanosylation I
   2 H2O + PAS_chr1-4_0629_OG_M1_M9 → 2 D-Mannose + PAS_chr1-4_0629_OG_M1_M8  (endoplasmic reticulum)

16479. PAS_chr1-4_0629_OG_M1_M8_COPII_TransM_ERGL1B_sec_Sec12p_Sar1p_Sec23p_Sec24p_Bet1p_Bos1p_complex Pre budding complex forming for soluble proteins
   H2O + GTP + PAS_chr1-4_0629_OG_M1_M8 → Phosphate + H+ + GDP + PAS_chr1-4_0629_OG_M1_M8_COP_coated  (endoplasmic reticulum)

16480. PAS_chr1-4_0629_OG_M1_M8_COPII_TransM_ERGL1B_sec_Sec12p_Sar1p_Shl23p_Lst1p_Bet1p_Bos1p_complex Pre budding complex forming for soluble proteins
   H2O + GTP + PAS_chr1-4_0629_OG_M1_M8 → Phosphate + H+ + GDP + PAS_chr1-4_0629_OG_M1_M8_COP_coated  (endoplasmic reticulum)

16481. PAS chr1-4 0629 OG M1 M9 ERAD misfold sec Kar2p complex
   12 ATP + 12 H2O + PAS_chr1-4_0629_OG_M1_M9 → 12 ADP + 12 Phosphate + 12 H+ + PAS_chr1-4_0629_OG_M1_M9_misf  (endoplasmic reticulum)

16482. PAS chr1-4 0629 OG M1 M9 ERAD2B
   PAS_chr1-4_0629_OG_M1_M9_misf → PAS_chr1-4_0629_OG_M1_M9_misf_G1  (endoplasmic reticulum)

16483. PAS_chr1-4_0629_OG_M1_M9_ER demanosylation_s_ERAD3A_sec_Mns1p_complex
   2 H2O + PAS_chr1-4_0629_OG_M1_M9_misf_G1 → 2 D-Mannose + PAS_chr1-4_0629_OG_M1_M9_misf_G2  (endoplasmic reticulum)

16484. PAS_chr1-4_0629_OG_M1_M9_ERNG_FL_NG_Htm1p_Pdi1P complex ER demanosylation
   2 H2O + PAS_chr1-4_0629_OG_M1_M9_misf_G2 → 2 D-Mannose + PAS_chr1-4_0629_OG_M1_M9_misf_G3  (endoplasmic reticulum)

16485. PAS chr1-4 0629 OG M1 M9 GPImisfoldII
   PAS_chr1-4_0629_OG_M1_M9_misf_G3 → PAS_chr1-4_0629_OG_M1_M9_misf_G4  (endoplasmic reticulum)

16486. PAS chr1-4 0629 OG M1 M9 sec Ubc6p Ubc7p Hrd1p Hrd3p Der1p complex
   PAS_chr1-4_0629_OG_M1_M9_misf_G4 → PAS_chr1-4_0629_OG_M1_M9_misf_G5  (endoplasmic reticulum)

16487. PAS chr1-4 0629 OG M1 M9 ERADM2 sec Ubc6p Ubc7p Doa10p complex
   PAS_chr1-4_0629_OG_M1_M9_misf_G4 → PAS_chr1-4_0629_OG_M1_M9_misf_G5  (endoplasmic reticulum)

16488. PAS chr1-4 0629 OG M1 M9 cycle accumulation
   PAS_chr1-4_0629_OG_M1_M9_misf → PAS_chr1-4_0629_OG_M1_M9_misf2  (endoplasmic reticulum)

16489. PAS chr1-4 0629 OG M1 M9 cycle accumulation sec acc kar2p complex
   120 ATP + 120 H2O + PAS_chr1-4_0629_OG_M1_M9_misf2 → 120 ADP + 120 Phosphate + 120 H+ + PAS_chr1-4_0629_OG_M1_M9_misfolding_acc  (endoplasmic reticulum)

16490. PAS_chr2-1_0076 folding into c
   PAS_chr2-1_0076_peptide → PAS_chr2-1_0076_folding  (cytoplasm)

16491. PAS_chr2-1_0076 Misfolding
   PAS_chr2-1_0076_folding → PAS_chr2-1_0076_misfolding  (cytoplasm)

16492. PAS_chr2-1_0076 Misfolding
   PAS_chr2-1_0076_misfolding → PAS_chr2-1_0076_subunit  (cytoplasm)

16493. r_PAS_chr2-1_0076_subunit_degradation
   245 H2O + 245 ATP + PAS_chr2-1_0076_subunit → 245 H+ + 245 Phosphate + 9 L-Glutamine + 11 L-Glutamate + 245 ADP + 4 L-Methionine + 26 L-Serine + 10 L-Alanine + 13 L-Aspartate + 6 Glycine + 7 L-Asparagine + 6 L-Arginine + 2 L-Tryptophan + 3 L-Phenylalanine + 21 L-Lysine + 4 L-Tyrosine + 7 L-Threonine + 19 L-Leucine + L-Histidine + 20 L-Valine + 11 L-Proline + 10 L-Isoleucine  (cytoplasm)

16494. PAS_chr2-1_0282 folding into c
   PAS_chr2-1_0282_peptide → PAS_chr2-1_0282_folding  (cytoplasm)

16495. PAS_chr2-1_0282 Misfolding
   PAS_chr2-1_0282_folding → PAS_chr2-1_0282_misfolding  (cytoplasm)

16496. PAS_chr2-1_0282 Misfolding
   PAS_chr2-1_0282_misfolding → PAS_chr2-1_0282_subunit  (cytoplasm)

16497. r_PAS_chr2-1_0282_subunit_degradation
   579 H2O + 579 ATP + PAS_chr2-1_0282_subunit → 579 H+ + 579 Phosphate + 16 L-Glutamine + 49 L-Glutamate + 579 ADP + 5 L-Methionine + 26 L-Serine + 50 L-Alanine + 34 L-Aspartate + 20 Glycine + 17 L-Asparagine + 26 L-Arginine + 5 L-Tryptophan + 23 L-Phenylalanine + 57 L-Lysine + 12 L-Tyrosine + 17 L-Threonine + 24 L-Leucine + 8 L-Histidine + 22 L-Valine + 18 L-Proline + 18 L-Isoleucine  (cytoplasm)

16498. PAS_chr2-1_0287_Post_translation_PSTA_sec_RAC_complex
   PAS_chr2-1_0287_peptide → PAS_chr2-1_0287_translocate_1  (cytoplasm)

16499. PAS_chr2-1_0287_Post_translation_PSTA_sec_Ssa1_Ydj1_Snl1_complex
   H2O + ATP + PAS_chr2-1_0287_translocate_1 → H+ + Phosphate + ADP + PAS_chr2-1_0287_translocate_2  (cytoplasm)

16500. PAS_chr2-1_0287_Post_translation_PSTA_sec_SEC61SEC63C_complex
   PAS_chr2-1_0287_translocate_2 → PAS_chr2-1_0287_translocate_3  (cytoplasm)

16501. PAS_chr2-1_0287_OG_EROG_Pmt2p_Pmt5p_Pmt1p_Pmt6p_Pmt4p_complex ER O-glycosylation
   Dolichyl phosphate D-mannose + PAS_chr2-1_0287 → Dolichyl phosphate + PAS_chr2-1_0287_OG_M1  (endoplasmic reticulum)

16502. PAS_chr2-1_0287_OG_M1_ERNG_NG_OSTC_complex ER N-glycosylation
   (Glc)3(GlcNAc)2(Man)9(PP-Dol)1 + PAS_chr2-1_0287_OG_M1 → Dolichyl phosphate + PAS_chr2-1_0287_OG_M1_G3M9  (endoplasmic reticulum)

16503. PAS_chr2-1_0287_OG_M1_ERNG_FLI_NG_Cwh41p_complex ER Glycan trimming I
   H2O + PAS_chr2-1_0287_OG_M1_G3M9 → D-Glucose + PAS_chr2-1_0287_OG_M1_G2M9  (endoplasmic reticulum)

16504. PAS_chr2-1_0287_OG_M1_ERNG_FLII_NG_Rot2p_complex ER Glycan trimming II
   H2O + PAS_chr2-1_0287_OG_M1_G2M9 → D-Glucose + PAS_chr2-1_0287_OG_M1_G1M9  (endoplasmic reticulum)

16505. PAS_chr2-1_0287_OG_M1_ERNG_FLIII_NG_Rot2p_complex ER Glycan trimming III
   H2O + PAS_chr2-1_0287_OG_M1_G1M9 → D-Glucose + PAS_chr2-1_0287_OG_M1_M9  (endoplasmic reticulum)

16506. PAS_chr2-1_0287_OG_M1_ERNG_FLIV_NG_Mns1p_complex ER demanosylation I
   H2O + PAS_chr2-1_0287_OG_M1_M9 → D-Mannose + PAS_chr2-1_0287_OG_M1_M8  (endoplasmic reticulum)

16507. PAS_chr2-1_0287_OG_M1_M8_COPII_TransM_ERGL1B_sec_Sec12p_Sar1p_Sec23p_Sec24p_Bet1p_Bos1p_complex Pre budding complex forming for soluble proteins
   H2O + GTP + PAS_chr2-1_0287_OG_M1_M8 → Phosphate + H+ + GDP + PAS_chr2-1_0287_OG_M1_M8_COP_coated  (endoplasmic reticulum)

16508. PAS_chr2-1_0287_OG_M1_M8_COPII_TransM_ERGL1B_sec_Sec12p_Sar1p_Shl23p_Lst1p_Bet1p_Bos1p_complex Pre budding complex forming for soluble proteins
   H2O + GTP + PAS_chr2-1_0287_OG_M1_M8 → Phosphate + H+ + GDP + PAS_chr2-1_0287_OG_M1_M8_COP_coated  (endoplasmic reticulum)

16509. PAS chr2-1 0287 OG M1 M9 ERAD misfold sec Kar2p complex
   8 ATP + 8 H2O + PAS_chr2-1_0287_OG_M1_M9 → 8 ADP + 8 Phosphate + 8 H+ + PAS_chr2-1_0287_OG_M1_M9_misf  (endoplasmic reticulum)

16510. PAS chr2-1 0287 OG M1 M9 ERAD2B
   PAS_chr2-1_0287_OG_M1_M9_misf → PAS_chr2-1_0287_OG_M1_M9_misf_G1  (endoplasmic reticulum)

16511. PAS_chr2-1_0287_OG_M1_M9_ER demanosylation_s_ERAD3A_sec_Mns1p_complex
   H2O + PAS_chr2-1_0287_OG_M1_M9_misf_G1 → D-Mannose + PAS_chr2-1_0287_OG_M1_M9_misf_G2  (endoplasmic reticulum)

16512. PAS_chr2-1_0287_OG_M1_M9_ERNG_FL_NG_Htm1p_Pdi1P complex ER demanosylation
   H2O + PAS_chr2-1_0287_OG_M1_M9_misf_G2 → D-Mannose + PAS_chr2-1_0287_OG_M1_M9_misf_G3  (endoplasmic reticulum)

16513. PAS chr2-1 0287 OG M1 M9 GPImisfoldII
   PAS_chr2-1_0287_OG_M1_M9_misf_G3 → PAS_chr2-1_0287_OG_M1_M9_misf_G4  (endoplasmic reticulum)

16514. PAS chr2-1 0287 OG M1 M9 sec Ubc6p Ubc7p Hrd1p Hrd3p Der1p complex
   PAS_chr2-1_0287_OG_M1_M9_misf_G4 → PAS_chr2-1_0287_OG_M1_M9_misf_G5  (endoplasmic reticulum)

16515. PAS chr2-1 0287 OG M1 M9 ERADM2 sec Ubc6p Ubc7p Doa10p complex
   PAS_chr2-1_0287_OG_M1_M9_misf_G4 → PAS_chr2-1_0287_OG_M1_M9_misf_G5  (endoplasmic reticulum)

16516. PAS chr2-1 0287 OG M1 M9 cycle accumulation
   PAS_chr2-1_0287_OG_M1_M9_misf → PAS_chr2-1_0287_OG_M1_M9_misf2  (endoplasmic reticulum)

16517. PAS chr2-1 0287 OG M1 M9 cycle accumulation sec acc kar2p complex
   80 ATP + 80 H2O + PAS_chr2-1_0287_OG_M1_M9_misf2 → 80 ADP + 80 Phosphate + 80 H+ + PAS_chr2-1_0287_OG_M1_M9_misfolding_acc  (endoplasmic reticulum)

16518. PAS_chr2-1_0297 folding into c
   PAS_chr2-1_0297_peptide → PAS_chr2-1_0297_folding  (cytoplasm)

16519. PAS_chr2-1_0297 Misfolding
   PAS_chr2-1_0297_folding → PAS_chr2-1_0297_misfolding  (cytoplasm)

16520. PAS_chr2-1_0297 Misfolding
   PAS_chr2-1_0297_misfolding → PAS_chr2-1_0297_subunit  (cytoplasm)

16521. r_PAS_chr2-1_0297_subunit_degradation
   1047 H2O + 1047 ATP + PAS_chr2-1_0297_subunit → 1047 H+ + 1047 Phosphate + 33 L-Glutamine + 65 L-Glutamate + 1047 ADP + 18 L-Methionine + 75 L-Serine + 20 L-Alanine + 51 L-Aspartate + 19 Glycine + 53 L-Asparagine + 33 L-Arginine + 5 L-Tryptophan + 42 L-Phenylalanine + 67 L-Lysine + 28 L-Tyrosine + 40 L-Threonine + 10 L-Cysteine + 91 L-Leucine + 14 L-Histidine + 35 L-Valine + 22 L-Proline + 86 L-Isoleucine  (cytoplasm)

16522. PAS_chr2-1_0379_Post_translation_PSTA_sec_RAC_complex
   PAS_chr2-1_0379_peptide → PAS_chr2-1_0379_translocate_1  (cytoplasm)

16523. PAS_chr2-1_0379_Post_translation_PSTA_sec_Ssa1_Ydj1_Snl1_complex
   H2O + ATP + PAS_chr2-1_0379_translocate_1 → H+ + Phosphate + ADP + PAS_chr2-1_0379_translocate_2  (cytoplasm)

16524. PAS_chr2-1_0379_Post_translation_PSTA_sec_SEC61SEC63C_complex
   PAS_chr2-1_0379_translocate_2 → PAS_chr2-1_0379_translocate_3  (cytoplasm)

16525. PAS_chr2-1_0379_ERNG_NG_OSTC_complex ER N-glycosylation
   2 (Glc)3(GlcNAc)2(Man)9(PP-Dol)1 + PAS_chr2-1_0379 → 2 Dolichyl phosphate + PAS_chr2-1_0379_G3M9  (endoplasmic reticulum)

16526. PAS_chr2-1_0379_ERNG_FLI_NG_Cwh41p_complex ER Glycan trimming I
   2 H2O + PAS_chr2-1_0379_G3M9 → 2 D-Glucose + PAS_chr2-1_0379_G2M9  (endoplasmic reticulum)

16527. PAS_chr2-1_0379_ERNG_FLII_NG_Rot2p_complex ER Glycan trimming II
   2 H2O + PAS_chr2-1_0379_G2M9 → 2 D-Glucose + PAS_chr2-1_0379_G1M9  (endoplasmic reticulum)

16528. PAS_chr2-1_0379_ERNG_FLIII_NG_Rot2p_complex ER Glycan trimming III
   2 H2O + PAS_chr2-1_0379_G1M9 → 2 D-Glucose + PAS_chr2-1_0379_M9  (endoplasmic reticulum)

16529. PAS_chr2-1_0379_ERNG_FLIV_NG_Mns1p_complex ER demanosylation I
   2 H2O + PAS_chr2-1_0379_M9 → 2 D-Mannose + PAS_chr2-1_0379_M8  (endoplasmic reticulum)

16530. PAS_chr2-1_0379_M8_s_COPII_normal_ERGL1A_sec_Sec12p_Sar1p_Sec23p_Sec24p_Erv29p_Bet1p_Bos1p_complex Pre budding complex forming for soluble proteins
   H2O + GTP + PAS_chr2-1_0379_M8 → Phosphate + H+ + GDP + PAS_chr2-1_0379_M8_COP_coated  (endoplasmic reticulum)

16531. PAS_chr2-1_0379_M8_s_COPII_normal_ERGL1A_sec_Sec12p_Sar1p_Shl23p_Lst1p_Erv29p_Bet1p_Bos1p_complex Pre budding complex forming for soluble proteins
   H2O + GTP + PAS_chr2-1_0379_M8 → Phosphate + H+ + GDP + PAS_chr2-1_0379_M8_COP_coated  (endoplasmic reticulum)

16532. PAS chr2-1 0379 M9 ERAD misfold sec Kar2p complex
   14 ATP + 14 H2O + PAS_chr2-1_0379_M9 → 14 ADP + 14 Phosphate + 14 H+ + PAS_chr2-1_0379_M9_misf  (endoplasmic reticulum)

16533. PAS chr2-1 0379 M9 ERAD2B
   PAS_chr2-1_0379_M9_misf → PAS_chr2-1_0379_M9_misf_G1  (endoplasmic reticulum)

16534. PAS_chr2-1_0379_M9_ER demanosylation_s_ERAD3A_sec_Mns1p_complex
   2 H2O + PAS_chr2-1_0379_M9_misf_G1 → 2 D-Mannose + PAS_chr2-1_0379_M9_misf_G2  (endoplasmic reticulum)

16535. PAS_chr2-1_0379_M9_ERNG_FL_NG_Htm1p_Pdi1P complex ER demanosylation
   2 H2O + PAS_chr2-1_0379_M9_misf_G2 → 2 D-Mannose + PAS_chr2-1_0379_M9_misf_G3  (endoplasmic reticulum)

16536. PAS chr2-1 0379 M9 GPImisfoldII
   PAS_chr2-1_0379_M9_misf_G3 → PAS_chr2-1_0379_M9_misf_G4  (endoplasmic reticulum)

16537. PAS_chr2-1_0379_M9_Survaliancecplx formation of misfoled protein_Yos9p_Hrd3p_Hrd1p_Usa1p_Der1p
   PAS_chr2-1_0379_M9_misf_G4 → PAS_chr2-1_0379_M9_misf_G5  (endoplasmic reticulum)

16538. PAS chr2-1 0379 M9 cycle accumulation
   PAS_chr2-1_0379_M9_misf → PAS_chr2-1_0379_M9_misf2  (endoplasmic reticulum)

16539. PAS chr2-1 0379 M9 cycle accumulation sec acc kar2p complex
   140 ATP + 140 H2O + PAS_chr2-1_0379_M9_misf2 → 140 ADP + 140 Phosphate + 140 H+ + PAS_chr2-1_0379_M9_misfolding_acc  (endoplasmic reticulum)

16540. PAS_chr2-1_0417_Post_translation_PSTA_sec_RAC_complex
   PAS_chr2-1_0417_peptide → PAS_chr2-1_0417_translocate_1  (cytoplasm)

16541. PAS_chr2-1_0417_Post_translation_PSTA_sec_Ssa1_Ydj1_Snl1_complex
   H2O + ATP + PAS_chr2-1_0417_translocate_1 → H+ + Phosphate + ADP + PAS_chr2-1_0417_translocate_2  (cytoplasm)

16542. PAS_chr2-1_0417_Post_translation_PSTA_sec_SEC61SEC63C_complex
   PAS_chr2-1_0417_translocate_2 → PAS_chr2-1_0417_translocate_3  (cytoplasm)

16543. PAS_chr2-1_0417_OG_EROG_Pmt2p_Pmt5p_Pmt1p_Pmt6p_Pmt4p_complex ER O-glycosylation
   Dolichyl phosphate D-mannose + PAS_chr2-1_0417 → Dolichyl phosphate + PAS_chr2-1_0417_OG_M1  (endoplasmic reticulum)

16544. PAS_chr2-1_0417_OG_M1_ERNG_NG_OSTC_complex ER N-glycosylation
   2 (Glc)3(GlcNAc)2(Man)9(PP-Dol)1 + PAS_chr2-1_0417_OG_M1 → 2 Dolichyl phosphate + PAS_chr2-1_0417_OG_M1_G3M9  (endoplasmic reticulum)

16545. PAS_chr2-1_0417_OG_M1_ERNG_FLI_NG_Cwh41p_complex ER Glycan trimming I
   2 H2O + PAS_chr2-1_0417_OG_M1_G3M9 → 2 D-Glucose + PAS_chr2-1_0417_OG_M1_G2M9  (endoplasmic reticulum)

16546. PAS_chr2-1_0417_OG_M1_ERNG_FLII_NG_Rot2p_complex ER Glycan trimming II
   2 H2O + PAS_chr2-1_0417_OG_M1_G2M9 → 2 D-Glucose + PAS_chr2-1_0417_OG_M1_G1M9  (endoplasmic reticulum)

16547. PAS_chr2-1_0417_OG_M1_ERNG_FLIII_NG_Rot2p_complex ER Glycan trimming III
   2 H2O + PAS_chr2-1_0417_OG_M1_G1M9 → 2 D-Glucose + PAS_chr2-1_0417_OG_M1_M9  (endoplasmic reticulum)

16548. PAS_chr2-1_0417_OG_M1_ERNG_FLIV_NG_Mns1p_complex ER demanosylation I
   2 H2O + PAS_chr2-1_0417_OG_M1_M9 → 2 D-Mannose + PAS_chr2-1_0417_OG_M1_M8  (endoplasmic reticulum)

16549. PAS_chr2-1_0417_OG_M1_M8_COPII_TransM_ERGL1B_sec_Sec12p_Sar1p_Sec23p_Sec24p_Bet1p_Bos1p_complex Pre budding complex forming for soluble proteins
   H2O + GTP + PAS_chr2-1_0417_OG_M1_M8 → Phosphate + H+ + GDP + PAS_chr2-1_0417_OG_M1_M8_COP_coated  (endoplasmic reticulum)

16550. PAS_chr2-1_0417_OG_M1_M8_COPII_TransM_ERGL1B_sec_Sec12p_Sar1p_Shl23p_Lst1p_Bet1p_Bos1p_complex Pre budding complex forming for soluble proteins
   H2O + GTP + PAS_chr2-1_0417_OG_M1_M8 → Phosphate + H+ + GDP + PAS_chr2-1_0417_OG_M1_M8_COP_coated  (endoplasmic reticulum)

16551. PAS chr2-1 0417 OG M1 M9 ERAD misfold sec Kar2p complex
   15 ATP + 15 H2O + PAS_chr2-1_0417_OG_M1_M9 → 15 ADP + 15 Phosphate + 15 H+ + PAS_chr2-1_0417_OG_M1_M9_misf  (endoplasmic reticulum)

16552. PAS chr2-1 0417 OG M1 M9 ERAD2B
   PAS_chr2-1_0417_OG_M1_M9_misf → PAS_chr2-1_0417_OG_M1_M9_misf_G1  (endoplasmic reticulum)

16553. PAS_chr2-1_0417_OG_M1_M9_ER demanosylation_s_ERAD3A_sec_Mns1p_complex
   2 H2O + PAS_chr2-1_0417_OG_M1_M9_misf_G1 → 2 D-Mannose + PAS_chr2-1_0417_OG_M1_M9_misf_G2  (endoplasmic reticulum)

16554. PAS_chr2-1_0417_OG_M1_M9_ERNG_FL_NG_Htm1p_Pdi1P complex ER demanosylation
   2 H2O + PAS_chr2-1_0417_OG_M1_M9_misf_G2 → 2 D-Mannose + PAS_chr2-1_0417_OG_M1_M9_misf_G3  (endoplasmic reticulum)

16555. PAS chr2-1 0417 OG M1 M9 GPImisfoldII
   PAS_chr2-1_0417_OG_M1_M9_misf_G3 → PAS_chr2-1_0417_OG_M1_M9_misf_G4  (endoplasmic reticulum)

16556. PAS chr2-1 0417 OG M1 M9 sec Ubc6p Ubc7p Hrd1p Hrd3p Der1p complex
   PAS_chr2-1_0417_OG_M1_M9_misf_G4 → PAS_chr2-1_0417_OG_M1_M9_misf_G5  (endoplasmic reticulum)

16557. PAS chr2-1 0417 OG M1 M9 ERADM2 sec Ubc6p Ubc7p Doa10p complex
   PAS_chr2-1_0417_OG_M1_M9_misf_G4 → PAS_chr2-1_0417_OG_M1_M9_misf_G5  (endoplasmic reticulum)

16558. PAS chr2-1 0417 OG M1 M9 cycle accumulation
   PAS_chr2-1_0417_OG_M1_M9_misf → PAS_chr2-1_0417_OG_M1_M9_misf2  (endoplasmic reticulum)

16559. PAS chr2-1 0417 OG M1 M9 cycle accumulation sec acc kar2p complex
   150 ATP + 150 H2O + PAS_chr2-1_0417_OG_M1_M9_misf2 → 150 ADP + 150 Phosphate + 150 H+ + PAS_chr2-1_0417_OG_M1_M9_misfolding_acc  (endoplasmic reticulum)

16560. PAS_chr2-1_0433_Post_translation_PSTA_sec_RAC_complex
   PAS_chr2-1_0433_peptide → PAS_chr2-1_0433_translocate_1  (cytoplasm)

16561. PAS_chr2-1_0433_Post_translation_PSTA_sec_Ssa1_Ydj1_Snl1_complex
   H2O + ATP + PAS_chr2-1_0433_translocate_1 → H+ + Phosphate + ADP + PAS_chr2-1_0433_translocate_2  (cytoplasm)

16562. PAS_chr2-1_0433_Post_translation_PSTA_sec_SEC61SEC63C_complex
   PAS_chr2-1_0433_translocate_2 → PAS_chr2-1_0433_translocate_3  (cytoplasm)

16563. PAS_chr2-1_0448 folding into c
   PAS_chr2-1_0448_peptide → PAS_chr2-1_0448_folding  (cytoplasm)

16564. PAS_chr2-1_0448 Misfolding
   PAS_chr2-1_0448_folding → PAS_chr2-1_0448_misfolding  (cytoplasm)